Staphylococcus_aureus (RamanLab/Metabolic-Modelling-of-the-ISS-Microbiome): Reactions with no subsystem (part 1 of 2)
Organism: Staphylococcus aureus
193 reactions and 145 genes.

1. palmitoyl-lipoteichoic acid synthesis (n=24), linked, glucose substituted (rxn10298_c0), EC 2.4.1.52
   24 UDP-glucose + Palmitoyllipoteichoic acid (n=24), linked, unsubstituted ⇌ 24 UDP + Palmitoyllipoteichoic acid (n=24), linked, glucose substituted  (cytosol)
   Genes: SAOUHSC_00548

2. FACOAL160(ISO) (rxn05250_c0), EC 6.2.1.3
   ATP + CoA + fa6 → PPi + AMP + fa6coa  (cytosol)
   Genes: SAOUHSC_00557 and SAOUHSC_00198

3. 14-methyl-pentadecanoyl-ACP:[acyl-carrier-protein] transferase (rxn05456_c0), EC 2.3.1.0
   CoA + 2 H+ + 14-methyl-pentadecanoyl-ACP ⇌ fa6coa + ACP  (cytosol)
   Genes: SAOUHSC_01198

4. [Acyl-carrier-protein] acetyltransferase (rxn05457_c0)
   CoA + Myristoyl-ACP ⇌ Myristoyl-CoA + ACP  (cytosol)
   Genes: SAOUHSC_01198

5. stearyl-ACP:[acyl-carrier-protein] transferase (rxn05459_c0), EC 2.3.1.3
   CoA + H+ + Octodecanoyl-ACP ⇌ strcoa + ACP  (cytosol)
   Genes: SAOUHSC_01198

6. stearoyl-1-acylglycerol-3-phosphate O-acyltransferase (rxn10213_c0), EC 2.3.1.51
   1-octadecanoyl-sn-glycerol 3-phosphate + strcoa + H+ → CoA + 1,2-dioctadecanoyl-sn-glycerol 3-phosphate  (cytosol)

7. 13-methyl-tetra-decanoyl-ACP:[acyl-carrier-protein] transferase (rxn05453_c0), EC 2.3.1.0
   CoA + 2 H+ + 13-methyl-tetra-decanoyl-ACP ⇌ fa3coa + ACP  (cytosol)
   Genes: SAOUHSC_01198

8. 2-methylbutanoyl-CoA:[acyl-carrier-protein] transferase (rxn05358_c0), EC 2.3.1.0
   2-Methylbutyryl-CoA + ACP ⇌ CoA + H+ + 2-methylbutyryl-ACP  (cytosol)
   Genes: SAOUHSC_01198

9. 4-methyl-3-oxo-hexanoyl-ACP:malonyl-[acyl-carrier-protein] C-acyltransferase (decarboxylating) (rxn05359_c0), EC 2.3.1.0
   Malonyl-acyl-carrierprotein- + 2-methylbutyryl-ACP → CO2 + ACP + 4-methyl-3-oxo-hexanoyl-ACP  (cytosol)
   Genes: SAOUHSC_00920 and SAOUHSC_00921

10. 2-methylpropionyl-CoA:[acyl-carrier-protein] transferase (rxn05408_c0), EC 2.3.1.0
   Isobutyryl-CoA + ACP ⇌ CoA + H+ + isobutyryl-ACP  (cytosol)
   Genes: SAOUHSC_01198

11. 2-methylpropionyl-ACP:malonyl-[acyl-carrier-protein] C-acyltransferase (decarboxylating) (rxn05409_c0), EC 2.3.1.0
   Malonyl-acyl-carrierprotein- + isobutyryl-ACP → CO2 + ACP + 4-methyl-3-oxo-pentanoyl-ACP  (cytosol)
   Genes: SAOUHSC_00920 and SAOUHSC_00921

12. 14-methyl-hexa-decanoyl-ACP:[acyl-carrier-protein] transferase (rxn05452_c0), EC 2.3.1.0
   CoA + 2 H+ + 14-methyl-hexa-decanoyl-ACP ⇌ fa12coa + ACP  (cytosol)
   Genes: SAOUHSC_01198

13. anteisoheptadecanoyl-1-acylglycerol-3-phosphate O-acyltransferase (rxn10215_c0), EC 2.3.1.51
   1-anteisoheptadecanoyl-sn-glycerol 3-phosphate + fa12coa → CoA + 1,2-dianteisoheptadecanoyl-sn-glycerol 3-phosphate + H+  (cytosol)

14. anteisoheptadecanoyl-Diacylglycerol kinase (rxn10254_c0), EC 2.7.1.107
   ATP + 1,2-Dianteisoheptadecanoyl-sn-glycerol ⇌ ADP + 1,2-dianteisoheptadecanoyl-sn-glycerol 3-phosphate  (cytosol)
   Genes: SAOUHSC_01671

15. anteisoheptadecanoyl-phosphatidate cytidylyltransferase (rxn10221_c0), EC 2.7.7.41
   CTP + 1,2-dianteisoheptadecanoyl-sn-glycerol 3-phosphate ⇌ PPi + H+ + CDP-1,2-dianteisoheptadecanoylglycerol  (cytosol)
   Genes: SAOUHSC_01238

16. anteisoheptadecanoyl-CDPdiacylglycerol:sn-glycerol-3-phosphate 3-phosphatidyltransferase (rxn10260_c0), EC 2.7.8.5
   Glycerol-3-phosphate + CDP-1,2-dianteisoheptadecanoylglycerol ⇌ CMP + Dianteisoheptadecanoylphosphatidylglycerophosphate  (cytosol)
   Genes: SAOUHSC_01260

17. anteisoheptadecanoyl-Phosphatidylglycerophosphate phosphohydrolase (rxn10266_c0), EC 3.1.3.27
   Dianteisoheptadecanoylphosphatidylglycerophosphate + H2O → Phosphate + Dianteisoheptadecanoylphosphatidylglycerol + H+  (cytosol)

18. anteisoheptadecanoyl-cardiolipin synthase (rxn10338_c0)
   2 Dianteisoheptadecanoylphosphatidylglycerol → Anteisoheptadecanoylcardiolipin (B. subtilis) + Glycerol  (cytosol)

19. GramPositiveBiomass auto biomass (bio1_biomass)
   Protein biosynthesis + 0.00793966 Ca2+ + 0.00180606 Anteisoheptadecanoyllipoteichoic acid (n=24), linked, glucose substituted + 0.00793966 5-Methyltetrahydrofolate + 41.2914 ATP + 0.00793966 TPP + 0.267561 L-Alanine + 0.148326 L-Aspartate + 0.00180606 Stearoyllipoteichoic acid (n=24), linked, N-acetyl-D-glucosamine + 0.00793966 Sulfate + 0.307716 L-Valine + 0.00180606 glycerol teichoic acid (n=45), linked, glucose substituted + 0.34746 L-Leucine + 0.0819482 L-Histidine + 0.00180606 Anteisoheptadecanoyllipoteichoic acid (n=24), linked, N-acetyl-D-glucosamine + 0.261005 L-Glutamine + 0.00180606 Stearoyllipoteichoic acid (n=24), linked, unsubstituted + 0.00858713 Dianteisoheptadecanoylphosphatidylglycerol + DNA replication + RNA transcription + 0.00793966 fe3 + 0.00793966 Heme + 0.00793966 S-Adenosyl-L-methionine + 0.00180606 Isoheptadecanoyllipoteichoic acid (n=24), linked, D-alanine substituted + 0.0544956 L-Tryptophan + 0.193398 L-Arginine + 0.0180352 dATP + 0.00180606 glycerol teichoic acid (n=45), linked, unsubstituted + 0.00793966 NADP + 0.00793966 Zn2+ + 0.323695 L-Lysine + 0.11104 L-Tyrosine + 0.00793966 GSH + 0.00793966 K+ + 0.00793966 Siroheme + 0.00858713 phosphatidylethanolamine dioctadecanoyl + 0.00793966 10-Formyltetrahydrofolate + 0.00793966 Riboflavin + 0.00793966 NAD + 0.00793966 Co2+ + 0.00180606 Isoheptadecanoyllipoteichoic acid (n=24), linked, N-acetyl-D-glucosamine + 0.261005 L-Glutamate + 0.00793966 CoA + 0.00180606 tcam + 0.00180606 Bactoprenyl diphosphate + 0.00793966 FAD + 0.00858713 Phosphatidylglycerol dioctadecanoyl + 0.186842 L-Threonine + 0.00858713 Isoheptadecanoylcardiolipin (B. subtilis) + 0.00793966 Ubiquinone-8 + 0.0282247 UTP + 0.00793966 Fe2+ + 0.00180606 Stearoyllipoteichoic acid (n=24), linked, glucose substituted + 0.00793966 Calomide + 0.00858713 Dianteisoheptadecanoylphosphatidylethanolamine + 0.00793966 Cl- + 0.00858713 Diisoheptadecanoylphosphatidylglycerol + 0.161028 L-Proline + 0.00180606 Stearoyllipoteichoic acid (n=24), linked, D-alanine substituted + 0.00793966 Putrescine + 0.00858713 Anteisoheptadecanoylcardiolipin (B. subtilis) + 0.00180606 glycerol teichoic acid (n=45), linked, D-ala substituted + 0.216753 L-Serine + 0.00793966 Tetrahydrofolate + 0.409331 Glycine + 0.00793966 Pyridoxal phosphate + 0.148326 L-Asparagine + 0.00793966 Spermidine + 0.00180606 Anteisoheptadecanoyllipoteichoic acid (n=24), linked, D-alanine substituted + 0.056954 L-Cysteine + 0.00180606 Peptidoglycan polymer (n subunits) + 0.00858713 Diisoheptadecanoylphosphatidylethanolamine + 0.113498 L-Methionine + 0.00180606 Anteisoheptadecanoyllipoteichoic acid (n=24), linked, unsubstituted + 0.00793966 ACP + 0.00180606 Isoheptadecanoyllipoteichoic acid (n=24), linked, glucose substituted + 0.00793966 Menaquinone 8 + 0.176189 L-Phenylalanine + 0.00793966 Cu2+ + 0.00793966 Mg + 0.0424026 GTP + 0.0261242 CTP + 0.00858713 Stearoylcardiolipin (B. subtilis) + 41.257 H+ + 0.0180352 TTP + 0.00180606 Isoheptadecanoyllipoteichoic acid (n=24), linked, unsubstituted + 0.00884291 dCTP + 0.00793966 2-Demethylmenaquinone 8 + 0.00793966 Mn2+ + 0.270429 L-Isoleucine + 0.00884291 dGTP → 41.2491 Phosphate + 0.00793966 Cobinamide + Biomass + 0.00722423 Peptidoglycan polymer (n-1 subunits) + 0.184903 PPi + 41.257 ADP + 45.354 H2O + 0.00793966 Dimethylbenzimidazole + 0.00793966 apo-ACP  (cytosol)

20. Teichoic acid (glucose substituted) export (rxn10195_c0), EC 3.6.3.40
   Prenol-45n teichoic acid-glucose substituted + Peptidoglycan polymer (n-1 subunits) ⇌ H+ + Undecaprenylphosphate + glycerol teichoic acid (n=45), linked, glucose substituted  (cytosol)
   Genes: SAOUHSC_00642 and SAOUHSC_02008 and SAOUHSC_00641 and SAOUHSC_02009

21. Teichoic acid (unsubstituted) export (rxn10194_c0), EC 3.6.3.40
   Prenol-45n teichoic acid + Peptidoglycan polymer (n-1 subunits) ⇌ H+ + Undecaprenylphosphate + glycerol teichoic acid (n=45), linked, unsubstituted  (cytosol)
   Genes: SAOUHSC_00642 and SAOUHSC_02008 and SAOUHSC_00641 and SAOUHSC_02009

22. Teichoic acid (D-alanine substituted) export (rxn10196_c0), EC 3.6.3.40
   Prenol-45n teichoic acid-alanine substituted + Peptidoglycan polymer (n-1 subunits) ⇌ H+ + Undecaprenylphosphate + glycerol teichoic acid (n=45), linked, D-ala substituted  (cytosol)
   Genes: SAOUHSC_00642 and SAOUHSC_00641 and SAOUHSC_02008 and SAOUHSC_02009

23. Peptidoglycan subunit synthesis (rxn10199_c0)
   Undecaprenyl-diphospho-N-acetylmuramoyl--N-acetylglucosamine-L-ala-D-glu-meso-2-6-diaminopimeloyl-D-ala-D-ala + Peptidoglycan polymer (n-1 subunits) ⇌ Bactoprenyl diphosphate + Peptidoglycan polymer (n subunits)  (cytosol)
   Genes: SAOUHSC_01467 and SAOUHSC_01840

24. anteisoheptadecanoyl-CDPdiacylglycerol-serine O-phosphatidyltransferase (rxn10227_c0), EC 2.7.8.8
   CDP-1,2-dianteisoheptadecanoylglycerol + L-Serine → 2 H+ + CMP + Dianteisoheptadecanoylphosphatidylserine  (cytosol)

25. anteisoheptadecanoyl-phosphatidylserine decarboxylase (rxn10233_c0), EC 4.1.1.65
   Dianteisoheptadecanoylphosphatidylserine + 2 H+ → Dianteisoheptadecanoylphosphatidylethanolamine + CO2  (cytosol)

26. anteisoheptadecanoyl-glycerol-3-phosphate O-acyltransferase (rxn10206_c0), EC 2.3.1.15
   fa12coa + Glycerol-3-phosphate → CoA + 1-anteisoheptadecanoyl-sn-glycerol 3-phosphate  (cytosol)

27. 12-methyl-tetra-decanoyl-ACP:[acyl-carrier-protein] transferase (rxn05451_c0), EC 2.3.1.0
   CoA + 2 H+ + 12-methyl-tetra-decanoyl-ACP ⇌ fa4coa + ACP  (cytosol)
   Genes: SAOUHSC_01198

28. 12-methyl-tridecanoyl-ACP:[acyl-carrier-protein] transferase (rxn05455_c0), EC 2.3.1.0
   CoA + 2 H+ + 12-methyl-tridecanoyl-ACP ⇌ fa1coa + ACP  (cytosol)
   Genes: SAOUHSC_01198

29. 15-methyl-hexa-decanoyl-ACP:[acyl-carrier-protein] transferase (rxn05454_c0), EC 2.3.1.0
   CoA + 2 H+ + 15-methyl-hexa-decanoyl-ACP ⇌ fa11coa + ACP  (cytosol)
   Genes: SAOUHSC_01198

30. isoheptadecanoyl-1-acylglycerol-3-phosphate O-acyltransferase (rxn10214_c0), EC 2.3.1.51
   1-isoheptadecanoyl-sn-glycerol 3-phosphate + fa11coa → CoA + 1,2-diisoheptadecanoyl-sn-glycerol 3-phosphate + H+  (cytosol)

31. isoheptadecanoyl-Diacylglycerol kinase (rxn10253_c0), EC 2.7.1.107
   ATP + 1,2-Diisoheptadecanoyl-sn-glycerol ⇌ ADP + 1,2-diisoheptadecanoyl-sn-glycerol 3-phosphate  (cytosol)
   Genes: SAOUHSC_01671

32. isoheptadecanoyl-phosphatidate cytidylyltransferase (rxn10220_c0), EC 2.7.7.41
   CTP + 1,2-diisoheptadecanoyl-sn-glycerol 3-phosphate ⇌ PPi + H+ + CDP-1,2-diisoheptadecanoylglycerol  (cytosol)
   Genes: SAOUHSC_01238

33. isoheptadecanoyl-CDPdiacylglycerol:sn-glycerol-3-phosphate 3-phosphatidyltransferase (rxn10259_c0), EC 2.7.8.5
   Glycerol-3-phosphate + CDP-1,2-diisoheptadecanoylglycerol ⇌ CMP + Diisoheptadecanoylphosphatidylglycerophosphate  (cytosol)
   Genes: SAOUHSC_01260

34. isoheptadecanoyl-Phosphatidylglycerophosphate phosphohydrolase (rxn10265_c0), EC 3.1.3.27
   H2O + Diisoheptadecanoylphosphatidylglycerophosphate → Diisoheptadecanoylphosphatidylglycerol + H+ + Phosphate  (cytosol)

35. isoheptadecanoyl-cardiolipin synthase (rxn10337_c0)
   2 Diisoheptadecanoylphosphatidylglycerol → Glycerol + Isoheptadecanoylcardiolipin (B. subtilis)  (cytosol)

36. isoheptadecanoyl-CDPdiacylglycerol-serine O-phosphatidyltransferase (rxn10226_c0), EC 2.7.8.8
   L-Serine + CDP-1,2-diisoheptadecanoylglycerol → CMP + 2 H+ + Diisoheptadecanoylphosphatidylserine  (cytosol)

37. isoheptadecanoyl-phosphatidylserine decarboxylase (rxn10232_c0), EC 4.1.1.65
   Diisoheptadecanoylphosphatidylserine + 2 H+ → CO2 + Diisoheptadecanoylphosphatidylethanolamine  (cytosol)

38. isoheptadecanoyl-glycerol-3-phosphate O-acyltransferase (rxn10205_c0), EC 2.3.1.15
   Glycerol-3-phosphate + fa11coa → CoA + 1-isoheptadecanoyl-sn-glycerol 3-phosphate  (cytosol)

39. 3-methylbutanoyl-CoA:[acyl-carrier-protein] transferase (rxn05383_c0), EC 2.3.1.0
   Isovaleryl-CoA + ACP ⇌ CoA + H+ + isovaleryl-ACP  (cytosol)
   Genes: SAOUHSC_01198

40. 3-methylbutanoyl-ACP:malonyl-[acyl-carrier-protein] C-acyltransferase (decarboxylating) (rxn05384_c0), EC 2.3.1.0
   Malonyl-acyl-carrierprotein- + isovaleryl-ACP → CO2 + ACP + 5-methyl-3-oxo-hexanoyl-ACP  (cytosol)
   Genes: SAOUHSC_00920 and SAOUHSC_00921

41. 5-methyl-3-oxo-hexanoyl-ACP:NADP+ oxidoreductase (rxn05385_c0), EC 1.1.1.0
   5-methyl-3-oxo-hexanoyl-ACP + H+ + NADPH → NADP + 5-methyl-3-hydroxy-hexanoyl-ACP  (cytosol)

42. 5-methyl-3-hydroxy-hexanoyl-ACP hydro-lyase (rxn05386_c0), EC 4.2.1.0
   5-methyl-3-hydroxy-hexanoyl-ACP → 5-methyl-trans-hex-2-enoyl-ACP + H2O  (cytosol)

43. 5-methyl-trans-hex-2-enoyl-ACP:NAD+ oxidoreductase (A-specific) (rxn05439_c0), EC 1.3.1.0
   NADH + H+ + 5-methyl-trans-hex-2-enoyl-ACP → NAD + 5-methyl-hexanoyl-ACP  (cytosol)
   Genes: SAOUHSC_00947

44. 5-methyl-hexanoyl-ACP:malonyl-[acyl-carrier-protein] C-acyltransferase (decarboxylating) (rxn05388_c0), EC 2.3.1.0
   Malonyl-acyl-carrierprotein- + 5-methyl-hexanoyl-ACP → CO2 + ACP + 7-methyl-3-oxo-octanoyl-ACP  (cytosol)
   Genes: SAOUHSC_00920 and SAOUHSC_00921

45. 7-methyl-3-oxo-octanoyl-ACP:NADP+ oxidoreductase (rxn05389_c0), EC 1.1.1.0
   7-methyl-3-oxo-octanoyl-ACP + NADPH + H+ → NADP + 7-methyl-3-hydroxy-octanoyl-ACP  (cytosol)

46. 7-methyl-3-hydroxy-octanoyl-ACP hydro-lyase (rxn05390_c0), EC 4.2.1.0
   7-methyl-3-hydroxy-octanoyl-ACP → 7-methyl-trans-oct-2-enoyl-ACP + H2O  (cytosol)

47. 7-methyl-trans-oct-2-enoyl-ACP:NAD+ oxidoreductase (A-specific) (rxn05440_c0), EC 1.3.1.0
   NADH + H+ + 7-methyl-trans-oct-2-enoyl-ACP → NAD + 7-methyl-octanoyl-ACP  (cytosol)
   Genes: SAOUHSC_00947

48. 7-methyl-octanoyl-ACP:malonyl-[acyl-carrier-protein] C-acyltransferase (decarboxylating) (rxn05392_c0), EC 2.3.1.0
   Malonyl-acyl-carrierprotein- + 7-methyl-octanoyl-ACP → CO2 + ACP + 9-methyl-3-oxo-decanoyl-ACP  (cytosol)
   Genes: SAOUHSC_00920 and SAOUHSC_00921

49. 9-methyl-3-oxo-decanoyl-ACP:NADP+ oxidoreductase (rxn05393_c0), EC 1.1.1.0
   H+ + NADPH + 9-methyl-3-oxo-decanoyl-ACP → NADP + 9-methyl-3-hydroxy-decanoyl-ACP  (cytosol)

50. 9-methyl-3-hydroxy-decanoyl-ACP hydro-lyase (rxn05394_c0), EC 4.2.1.0
   9-methyl-3-hydroxy-decanoyl-ACP → H2O + 9-methyl-trans-dec-2-enoyl-ACP  (cytosol)

51. 9-methyl-trans-dec-2-enoyl-ACP:NAD+ oxidoreductase (A-specific) (rxn05441_c0), EC 1.3.1.0
   NADH + H+ + 9-methyl-trans-dec-2-enoyl-ACP → NAD + 9-methyl-decanoyl-ACP  (cytosol)
   Genes: SAOUHSC_00947

52. 9-methyl-decanoyl-ACP:malonyl-[acyl-carrier-protein] C-acyltransferase (decarboxylating) (rxn05396_c0), EC 2.3.1.0
   Malonyl-acyl-carrierprotein- + 9-methyl-decanoyl-ACP → CO2 + ACP + 11-methyl-3-oxo-dodecanoyl-ACP  (cytosol)
   Genes: SAOUHSC_00920 and SAOUHSC_00921

53. 11-methyl-3-oxo-dodecanoyl-ACP:NADP+ oxidoreductase (rxn05397_c0), EC 1.1.1.0
   NADPH + 11-methyl-3-oxo-dodecanoyl-ACP + H+ → 11-methyl-3-hydroxy-dodecanoyl-ACP + NADP  (cytosol)

54. 11-methyl-3-hydroxy-dodecanoyl-ACP hydro-lyase (rxn05398_c0), EC 4.2.1.0
   11-methyl-3-hydroxy-dodecanoyl-ACP → H2O + 11-methyl-trans-dodec-2-enoyl-ACP  (cytosol)

55. 11-methyl-trans-dodec-2-enoyl-ACP:NAD+ oxidoreductase (A-specific) (rxn05442_c0), EC 1.3.1.0
   NADH + H+ + 11-methyl-trans-dodec-2-enoyl-ACP → NAD + 11-methyl-dodecanoyl-ACP  (cytosol)
   Genes: SAOUHSC_00947

56. 11-methyl-dodecanoyl-ACP:malonyl-[acyl-carrier-protein] C-acyltransferase (decarboxylating) (rxn05400_c0), EC 2.3.1.0
   Malonyl-acyl-carrierprotein- + 11-methyl-dodecanoyl-ACP → CO2 + ACP + 13-methyl-3-oxo-tetra-decanoyl-ACP  (cytosol)
   Genes: SAOUHSC_00920 and SAOUHSC_00921

57. 13-methyl-3-oxo-tetra-decanoyl-ACP:NADP+ oxidoreductase (rxn05401_c0), EC 1.1.1.0
   13-methyl-3-oxo-tetra-decanoyl-ACP + NADPH + H+ → 13-methyl-3-hydroxy-tetra-decanoyl-ACP + NADP  (cytosol)

58. 13-methyl-3-hydroxy-tetra-decanoyl-ACP hydro-lyase (rxn05402_c0), EC 4.2.1.0
   13-methyl-3-hydroxy-tetra-decanoyl-ACP → H2O + 13-methyl-trans-tetra-dec-2-enoyl-ACP  (cytosol)

59. 13-methyl-trans-tetra-dec-2-enoyl-ACP:NAD+ oxidoreductase (A-specific) (rxn05443_c0), EC 1.3.1.0
   NADH + H+ + 13-methyl-trans-tetra-dec-2-enoyl-ACP → NAD + 13-methyl-tetra-decanoyl-ACP  (cytosol)
   Genes: SAOUHSC_00947

60. 13-methyl-tetra-decanoyl-ACP:malonyl-[acyl-carrier-protein] C-acyltransferase (decarboxylating) (rxn05404_c0), EC 2.3.1.0
   Malonyl-acyl-carrierprotein- + 13-methyl-tetra-decanoyl-ACP → CO2 + ACP + 15-methyl-3-oxo-hexa-decanoyl-ACP  (cytosol)
   Genes: SAOUHSC_00920 and SAOUHSC_00921

61. 15-methyl-3-oxo-hexa-decanoyl-ACP:NADP+ oxidoreductase (rxn05405_c0), EC 1.1.1.0
   15-methyl-3-oxo-hexa-decanoyl-ACP + H+ + NADPH → NADP + 15-methyl-3-hydroxy-hexa-decanoyl-ACP  (cytosol)

62. 15-methyl-3-hydroxy-hexa-decanoyl-ACP hydro-lyase (rxn05406_c0), EC 4.2.1.0
   15-methyl-3-hydroxy-hexa-decanoyl-ACP → 15-methyl-trans-hexa-dec-2-enoyl-ACP + H2O  (cytosol)

63. 15-methyl-trans-hexa-dec-2-enoyl-ACP:NAD+ oxidoreductase (A-specific) (rxn05444_c0), EC 1.3.1.0
   NADH + H+ + 15-methyl-trans-hexa-dec-2-enoyl-ACP → NAD + 15-methyl-hexa-decanoyl-ACP  (cytosol)
   Genes: SAOUHSC_00947

64. 4-methyl-3-oxo-hexanoyl-ACP:NADP+ oxidoreductase (rxn05360_c0), EC 1.1.1.0
   NADPH + 4-methyl-3-oxo-hexanoyl-ACP + H+ → 4-methyl-3-hydroxy-hexanoyl-ACP + NADP  (cytosol)

65. 4-methyl-3-hydroxy-hexanoyl-ACP hydro-lyase (rxn05361_c0), EC 4.2.1.0
   4-methyl-3-hydroxy-hexanoyl-ACP → 4-methyl-trans-hex-2-enoyl-ACP + H2O  (cytosol)

66. 4-methyl-trans-hex-2-enoyl-ACP:NAD+ oxidoreductase (A-specific) (rxn05433_c0), EC 1.3.1.0
   NADH + H+ + 4-methyl-trans-hex-2-enoyl-ACP → NAD + 4-methyl-hexanoyl-ACP  (cytosol)
   Genes: SAOUHSC_00947

67. 4-methyl-hexanoyl-ACP:malonyl-[acyl-carrier-protein] C-acyltransferase (decarboxylating) (rxn05363_c0), EC 2.3.1.0
   Malonyl-acyl-carrierprotein- + 4-methyl-hexanoyl-ACP → CO2 + ACP + 6-methyl-3-oxo-octanoyl-ACP  (cytosol)
   Genes: SAOUHSC_00920 and SAOUHSC_00921

68. 6-methyl-3-oxo-octanoyl-ACP:NADP+ oxidoreductase (rxn05364_c0), EC 1.1.1.0
   NADPH + 6-methyl-3-oxo-octanoyl-ACP + H+ → 6-methyl-3-hydroxy-octanoyl-ACP + NADP  (cytosol)

69. 6-methyl-3-hydroxy-octanoyl-ACP hydro-lyase (rxn05365_c0), EC 4.2.1.0
   6-methyl-3-hydroxy-octanoyl-ACP → 6-methyl-trans-oct-2-enoyl-ACP + H2O  (cytosol)

70. 6-methyl-trans-oct-2-enoyl-ACP:NAD+ oxidoreductase (A-specific) (rxn05434_c0), EC 1.3.1.0
   NADH + H+ + 6-methyl-trans-oct-2-enoyl-ACP → NAD + 6-methyl-octanoyl-ACP  (cytosol)
   Genes: SAOUHSC_00947

71. 6-methyl-octanoyl-ACP:malonyl-[acyl-carrier-protein] C-acyltransferase (decarboxylating) (rxn05367_c0), EC 2.3.1.0
   Malonyl-acyl-carrierprotein- + 6-methyl-octanoyl-ACP → CO2 + ACP + 8-methyl-3-oxo-decanoyl-ACP  (cytosol)
   Genes: SAOUHSC_00920 and SAOUHSC_00921

72. 8-methyl-3-oxo-decanoyl-ACP:NADP+ oxidoreductase (rxn05368_c0), EC 1.1.1.0
   8-methyl-3-oxo-decanoyl-ACP + H+ + NADPH → 8-methyl-3-hydroxy-decanoyl-ACP + NADP  (cytosol)

73. 8-methyl-3-hydroxy-decanoyl-ACP hydro-lyase (rxn05369_c0), EC 4.2.1.0
   8-methyl-3-hydroxy-decanoyl-ACP → 8-methyl-trans-dec-2-enoyl-ACP + H2O  (cytosol)

74. 8-methyl-trans-dec-2-enoyl-ACP:NAD+ oxidoreductase (A-specific) (rxn05435_c0), EC 1.3.1.0
   NADH + H+ + 8-methyl-trans-dec-2-enoyl-ACP → NAD + 8-methyl-decanoyl-ACP  (cytosol)
   Genes: SAOUHSC_00947

75. 8-methyl-decanoyl-ACP:malonyl-[acyl-carrier-protein] C-acyltransferase (decarboxylating) (rxn05371_c0), EC 2.3.1.0
   Malonyl-acyl-carrierprotein- + 8-methyl-decanoyl-ACP → CO2 + ACP + 10-methyl-3-oxo-dodecanoyl-ACP  (cytosol)
   Genes: SAOUHSC_00920 and SAOUHSC_00921

76. 10-methyl-3-oxo-dodecanoyl-ACP:NADP+ oxidoreductase (rxn05372_c0), EC 1.1.1.0
   NADPH + H+ + 10-methyl-3-oxo-dodecanoyl-ACP → 10-methyl-3-hydroxy-dodecanoyl-ACP + NADP  (cytosol)

77. 10-methyl-3-hydroxy-dodecanoyl-ACP hydro-lyase (rxn05373_c0), EC 4.2.1.0
   10-methyl-3-hydroxy-dodecanoyl-ACP → 10-methyl-trans-dodec-2-enoyl-ACP + H2O  (cytosol)

78. 10-methyl-trans-dodec-2-enoyl-ACP:NAD+ oxidoreductase (A-specific) (rxn05436_c0), EC 1.3.1.0
   NADH + H+ + 10-methyl-trans-dodec-2-enoyl-ACP → NAD + 10-methyl-dodecanoyl-ACP  (cytosol)
   Genes: SAOUHSC_00947

79. 10-methyl-dodecanoyl-ACP:malonyl-[acyl-carrier-protein] C-acyltransferase (decarboxylating) (rxn05375_c0), EC 2.3.1.0
   Malonyl-acyl-carrierprotein- + 10-methyl-dodecanoyl-ACP → CO2 + ACP + 12-methyl-3-oxo-tetra-decanoyl-ACP  (cytosol)
   Genes: SAOUHSC_00920 and SAOUHSC_00921

80. 12-methyl-3-oxo-tetra-decanoyl-ACP:NADP+ oxidoreductase (rxn05376_c0), EC 1.1.1.0
   H+ + 12-methyl-3-oxo-tetra-decanoyl-ACP + NADPH → 12-methyl-3-hydroxy-tetra-decanoyl-ACP + NADP  (cytosol)

81. 12-methyl-3-hydroxy-tetra-decanoyl-ACP hydro-lyase (rxn05377_c0), EC 4.2.1.0
   12-methyl-3-hydroxy-tetra-decanoyl-ACP → 12-methyl-trans-tetra-dec-2-enoyl-ACP + H2O  (cytosol)

82. 12-methyl-trans-tetra-dec-2-enoyl-ACP:NAD+ oxidoreductase (A-specific) (rxn05437_c0), EC 1.3.1.0
   NADH + H+ + 12-methyl-trans-tetra-dec-2-enoyl-ACP → NAD + 12-methyl-tetra-decanoyl-ACP  (cytosol)
   Genes: SAOUHSC_00947

83. 12-methyl-tetra-decanoyl-ACP:malonyl-[acyl-carrier-protein] C-acyltransferase (decarboxylating) (rxn05379_c0), EC 2.3.1.0
   Malonyl-acyl-carrierprotein- + 12-methyl-tetra-decanoyl-ACP → CO2 + ACP + 14-methyl-3-oxo-hexa-decanoyl-ACP  (cytosol)
   Genes: SAOUHSC_00920 and SAOUHSC_00921

84. 14-methyl-3-oxo-hexa-decanoyl-ACP:NADP+ oxidoreductase (rxn05380_c0), EC 1.1.1.0
   NADPH + H+ + 14-methyl-3-oxo-hexa-decanoyl-ACP → 14-methyl-3-hydroxy-hexa-decanoyl-ACP + NADP  (cytosol)

85. 14-methyl-3-hydroxy-hexa-decanoyl-ACP hydro-lyase (rxn05381_c0), EC 4.2.1.0
   14-methyl-3-hydroxy-hexa-decanoyl-ACP → H2O + 14-methyl-trans-hexa-dec-2-enoyl-ACP  (cytosol)

86. 14-methyl-trans-hexa-dec-2-enoyl-ACP:NAD+ oxidoreductase (A-specific) (rxn05438_c0), EC 1.3.1.0
   NADH + H+ + 14-methyl-trans-hexa-dec-2-enoyl-ACP → NAD + 14-methyl-hexa-decanoyl-ACP  (cytosol)
   Genes: SAOUHSC_00947

87. DNA replication (rxn13783_c0)
   → DNA replication  (cytosol)
   Genes: SAOUHSC_00005 and SAOUHSC_02123 and SAOUHSC_01791 and SAOUHSC_00442 and SAOUHSC_01589 and SAOUHSC_01490 and SAOUHSC_00349 and SAOUHSC_01204 and SAOUHSC_01588 and SAOUHSC_01179 and SAOUHSC_01222 and SAOUHSC_01690 and SAOUHSC_01811 and SAOUHSC_00454 and SAOUHSC_00006 and SAOUHSC_02334 and SAOUHSC_00001 and SAOUHSC_00002

88. isopentadecanoyl-lipoteichoic acid synthesis (n=24), linked, glucose substituted (rxn10304_c0), EC 2.4.1.52
   24 UDP-glucose + Isopentadecanoyllipoteichoic acid (n=24), linked, unsubstituted ⇌ 24 UDP + Isopentadecanoyllipoteichoic acid (n=24), linked, glucose substituted  (cytosol)
   Genes: SAOUHSC_00548

89. myristoyl-lipoteichoic acid synthesis (n=24), unlinked, D-alanine substituted (rxn10317_c0)
   24 ATP + 24 D-Alanine + Myristoyllipoteichoic acid (n=24), linked, unsubstituted → 24 PPi + 24 AMP + 50 H+ + Myristoyllipoteichoic acid (n=24), linked, D-alanine substituted  (cytosol)
   Genes: SAOUHSC_00872

90. Methyltransferase (rxn11944_c0), EC 2.1.1.-
   S-Adenosyl-L-methionine + Tetrahydropteroyltri-L-glutamate → S-Adenosyl-homocysteine + H+ + 5-Methyltetrahydropteroyltri-L-glutamate  (cytosol)
   Genes: SAOUHSC_00338

91. Gly-Phe aminopeptidase (rxn12846_c0), EC 3.4.11.2
   H2O + Gly-Phe ⇌ Glycine + L-Phenylalanine  (cytosol)
   Genes: SAOUHSC_02102 or SAOUHSC_00879 or SAOUHSC_01626

92. aminopeptidase (rxn12641_c0), EC 3.4.13.18
   H2O + L-alanylglycine ⇌ Glycine + L-Alanine  (cytosol)
   Genes: SAOUHSC_02102 or SAOUHSC_00879 or SAOUHSC_01626

93. Gly-Try aminopeptidase (rxn12847_c0), EC 3.4.11.2
   H2O + Gly-Tyr ⇌ Glycine + L-Tyrosine  (cytosol)
   Genes: SAOUHSC_02102 or SAOUHSC_00879 or SAOUHSC_01626